Gut microbiome atlas model msp_0376: Valine, leucine and isoleucine degradation
Organism: [Bacteroides] pectinophilus (metagenomic species pangenome msp_0376)
5 reactions.
The model file names no subsystems; reactions are grouped by the subsystem or pathway that their identifiers have in BiGG, VMH, KEGG or MetaCyc, so a group may be only a fragment of its pathway.

1. L-Leucine:2-oxoglutarate aminotransferase, EC 2.6.1.42, 2.6.1.6, 2.6.1.67
   2-Oxoglutarate + L-Leucine <=> L-Glutamate + 4MOP  (cytosol)

2. L-Valine:2-oxoglutarate aminotransferase, EC 2.6.1.42, 2.6.1.6
   2-Oxoglutarate + L-Valine <=> L-Glutamate + 3-Methyl-2-oxobutanoate  (cytosol)

3. L-Isoleucine:2-oxoglutarate aminotransferase, EC 2.6.1.42
   2-Oxoglutarate + L-Isoleucine <=> L-Glutamate + 3MOP  (cytosol)

4. Propanoyl-CoA:carbon-dioxide ligase (ADP-forming), EC 6.4.1.3
   ATP + Propionyl-CoA + H2CO3 => ADP + Phosphate + H+ + D-methylmalonyl-CoA  (cytosol)

5. (R)-2-Methyl-3-oxopropanoyl-CoA 2-epimerase, EC 5.1.99.1
   L-methylmalonyl-CoA <=> D-methylmalonyl-CoA  (cytosol)